A KEGG organism pathway
Organism: Mycobacterium tuberculosis CTRI-2 (Prokaryotes > Bacteria > Actinomycetota > Mycobacterium)
Projected from a reference pathway through KEGG orthologs, so not all of it need apply to this organism.

## Reaction sequence 1
1. Triacylglycerol => 1,2-Diacyl-sn-glycerol. Triacylglycerol + H2O <=> 1,2-Diacyl-sn-glycerol + Fatty acid (R02250, EC 3.1.1.3). Catalysed by triacylglycerol lipase: lipY (MTCTRI2_3160).
2. 1,2-Diacyl-sn-glycerol => 1-Acylglycerol. 1,2-Diacyl-sn-glycerol + H2O <=> 1-Acylglycerol + Fatty acid (R02687, EC 3.1.1.3). Catalysed by triacylglycerol lipase: lipY.
3. 1-Acylglycerol => Glycerol. 1-Acylglycerol + H2O <=> Glycerol + Fatty acid (R01351, EC 3.1.1.23). Catalysed by acylglycerol lipase: MTCTRI2_0187.

## Further reactions
- sn-Glycerol 3-phosphate => 1-Acyl-sn-glycerol 3-phosphate. sn-Glycerol 3-phosphate + Acyl-CoA <=> 1-Acyl-sn-glycerol 3-phosphate + CoA (R00851, EC 2.3.1.15). Catalysed by glycerol-3-phosphate O-acyltransferase: plsB2 (MTCTRI2_2527), plsB1 (MTCTRI2_1593).
- 1-Acyl-sn-glycerol 3-phosphate => Phosphatidate. Phosphatidate + CoA <=> 1-Acyl-sn-glycerol 3-phosphate + Acyl-CoA (R02241, EC 2.3.1.51). Catalysed by 1-acyl-sn-glycerol-3-phosphate acyltransferase: MTCTRI2_2217.
- 1,2-Diacyl-sn-glycerol => Triacylglycerol. Triacylglycerol + CoA <=> 1,2-Diacyl-sn-glycerol + Acyl-CoA (R02251, EC 2.3.1.20). Catalysed by wax synthase / diacylglycerol O-acyltransferase: tgs1 (MTCTRI2_3193), MTCTRI2_1790, MTCTRI2_3807, MTCTRI2_3151, MTCTRI2_2320, MTCTRI2_0225, MTCTRI2_3813, MTCTRI2_3150, MTCTRI2_3546, MTCTRI2_1462, MTCTRI2_0918, MTCTRI2_2529, MTCTRI2_3444, MTCTRI2_3301; diacylglycerol O-acyltransferase / trehalose O-mycolyltransferase / mycolyltransferase Ag85: fbpC (MTCTRI2_0132), fbpA (MTCTRI2_3883), fbpB (MTCTRI2_1918).
- sn-Glycerol 3-phosphate => Glycerol. sn-Glycerol 3-phosphate + H2O <=> Glycerol + Orthophosphate (R00841, EC 3.1.3.21). Catalysed by glycerol-1-phosphatase: MTCTRI2_1721.
- Glycerol => sn-Glycerol 3-phosphate. ATP + Glycerol <=> ADP + sn-Glycerol 3-phosphate (R00847, EC 2.7.1.30). Catalysed by glycerol kinase: glpK (MTCTRI2_3766).
- 1,2-Diacyl-sn-glycerol => Phosphatidate. ATP + 1,2-Diacyl-sn-glycerol <=> ADP + Phosphatidate (R02240, EC 2.7.1.107). Catalysed by diacylglycerol kinase (ATP): MTCTRI2_2288.
- D-Glyceraldehyde <=> D-Glycerate. D-Glyceraldehyde + NAD+ + H2O <=> D-Glycerate + NADH + H+ (R01752, EC 1.2.1.3). Catalysed by aldehyde dehydrogenase (NAD+): MTCTRI2_0151, MTCTRI2_0227, aldA (MTCTRI2_0787).
- D-Glycerate => 2-Phospho-D-glycerate. D-Glycerate + ATP <=> 2-Phospho-D-glycerate + ADP (R08572, EC 2.7.1.165). Catalysed by glycerate 2-kinase: MTCTRI2_2240.
- Glycerol <=> D-Glyceraldehyde. Glycerol + NADP+ <=> D-Glyceraldehyde + NADPH + H+ (R01041, EC 1.1.1.2). Catalysed by alcohol dehydrogenase (NADP+): adhC (MTCTRI2_3108).

This pathway is Glycerolipid metabolism - Mycobacterium tuberculosis CTRI-2.
KEGG pathway mto00561
Class: Metabolism > Lipid metabolism

## Modules complete in this genome
- Acylglycerol degradation (M00098)
